One subsystem of C2M11 (sirno/niche_expansion_data), a genome-scale metabolic model of an organism or community that the file does not name: 3 reactions and 2 genes.
The model file names no subsystems; reactions are grouped by the subsystem or pathway that their identifiers have in BiGG, VMH, KEGG or MetaCyc, so a group may be only a fragment of its pathway.

1. Beta-glucosidase, EC 3.2.1.74
   H2O + Cellobiose -> 2 D-Glucose  (cytosol)
   Genes: SEED_fig_6666666_304725_peg_3121 or SEED_fig_6666666_304725_peg_633

2. Maltose 6  phosphate glucosidase, EC 3.2.1.122
   H2O + Maltose 6'-phosphate -> D-Glucose 6-phosphate + D-Glucose  (cytosol)

3. Alpha glucosidase, EC 3.2.1.20
   H2O + Maltose -> 2 D-Glucose  (cytosol)

Genes: SEED_fig_6666666_304725_peg_3121, SEED_fig_6666666_304725_peg_633

Subsystem: Starch and sucrose metabolism